One subsystem of 53436.3 (emmamglass/PATHGENN), a genome-scale metabolic model of Treponema pallidum subsp. endemicum: 10 reactions and 6 genes.
The model file names no subsystems; reactions are grouped by the subsystem or pathway that their identifiers have in BiGG, VMH, KEGG or MetaCyc, so a group may be only a fragment of its pathway.
Gene identifiers with a prefix, such as cbi:CLJ_B0032, appear to be sequence matches in KEGG and can belong to other species.

1. L-Methionine methanethiol-lyase (deaminating), EC 4.4.1.11
   H2O + L-Methionine -> 2-Oxobutyrate + MTTL + NH3  (cytosol)
   Genes: cbi:CLJ_B0032

2. 5'-methylthioadenosine nucleosidase, EC 3.2.2.16, 3.2.2.9
   5-Methylthioadenosine + H2O <-> 5-Methylthio-D-ribose + Adenine  (cytosol)
   Genes: tpa:TP_0170

3. S-Adenosyl-L-homocysteine homocysteinylribohydrolase, EC 3.2.2.9
   H2O + S-Adenosyl-homocysteine <-> S-Ribosylhomocysteine + Adenine  (cytosol)
   Genes: tpa:TP_0170

4. Methionine Adenosyltransferase, EC 2.5.1.6
   H2O + ATP + L-Methionine -> Phosphate + PPi + S-Adenosyl-L-methionine + H+  (cytosol)
   Genes: tpa:TP_0794

5. DNA (cytosine-5-)-methyltransferase, EC 2.1.1.37
   DNA cytosine + S-Adenosyl-L-methionine <-> DNA 5-methylcytosine + S-Adenosyl-homocysteine + H+  (cytosol)
   Genes: echg:FY206_05140 or dsw:QR90_05065

6. 3-Mercaptopyruvate:cyanide sulfurtransferase, EC 2.8.1.2
   Sulfite + Mercaptopyruvate <-> H2S2O3 + Pyruvate  (cytosol)

7. L-Cysteate:2-oxoglutarate aminotransferase, EC 2.6.1.1
   L-Cysteate + 2-Oxoglutarate <-> 3-Sulfopyruvate + L-Glutamate  (cytosol)
   Genes: tpu:TPADAL_0223

8. 3-Sulfino-L-Alanine:2-Oxoglutarate Aminotransferase, EC 2.6.1.1
   3-Sulfinoalanine + 2-Oxoglutarate <-> 3-Sulfinopyruvate + L-Glutamate  (cytosol)
   Genes: tpu:TPADAL_0223

9. CGT, EC 2.6.1.1, 2.6.1.3
   Mercaptopyruvate + L-Glutamate <-> L-Cysteine + 2-Oxoglutarate  (cytosol)
   Genes: tpu:TPADAL_0223

10. L-Cysteine Hydrogen-Sulfide-Lyase (Deaminating; Pyruvate-Forming), EC 4.1.99.1, 4.4.1.1, 4.4.1.28
   H2O + L-Cysteine -> NH3 + Pyruvate + H+ + H2S  (cytosol)

Genes: cbi:CLJ_B0032, tpa:TP_0170, tpa:TP_0794, echg:FY206_05140, dsw:QR90_05065, tpu:TPADAL_0223

Subsystem: Cysteine and methionine metabolism